One subsystem of Generic genome-scale metabolic model of Homo sapiens (QuantitativeBiology/ai-hackathon-humangem), a genome-scale metabolic model of Homo sapiens: 32 reactions and 6 genes.

1. fatty-acid synthase system (acetyl-[ACP]), EC 2.3.1.85, 2.3.1.179
   acetyl-[ACP] + H+ + malonyl-[ACP] → [ACP] + acetoacetyl-[ACP] + CO2  (cytosol)
   Genes: OXSM or FASN
   Evidence: PMID 11750882, 4452359, 6137188, 7567999, 7834997, 8962082

2. (3R)-3-hydroxybutanoyl-[acyl-carrier protein]:NADP+ oxidoreductase, EC 2.3.1.85, 2.3.1.86, 1.1.1.100
   acetoacetyl-[ACP] + H+ + NADPH → (R)-3-hydroxybutanoyl-[ACP] + NADP+  (cytosol)
   Genes: FASN
   Evidence: PMID 11750882, 4452359, 6137188, 7567999, 7834997, 8962082

3. (3R)-3-hydroxybutanoyl-[acyl-carrier-protein] hydro-lyase, EC 2.3.1.85, 4.2.1.59
   (R)-3-hydroxybutanoyl-[ACP] → but-2-enoyl-[ACP] + H2O  (cytosol)
   Genes: FASN
   Evidence: PMID 6137188, 8962082

4. butyryl-[acp]:NADP+ trans-2-oxidoreductase, EC 2.3.1.85, 1.3.1.39
   but-2-enoyl-[ACP] + H+ + NADPH → butyryl-[ACP] + NADP+  (cytosol)
   Genes: PECR or MECR or FASN

5. fatty-acid synthase system (butyryl-[ACP]), EC 2.3.1.85, 2.3.1.41, 2.3.1.179
   butyryl-[ACP] + H+ + malonyl-[ACP] → [ACP] + 3-oxohexanoyl-[ACP] + CO2  (cytosol)
   Genes: OXSM or FASN
   Evidence: PMID 11750882, 4452359, 6137188, 7567999, 7834997, 8962082

6. (3R)-3-hydroxyhexanoyl-[acyl-carrier-protein]:NADP+ oxidoreductase, EC 2.3.1.85, 2.3.1.86, 1.1.1.100
   3-oxohexanoyl-[ACP] + H+ + NADPH → D-3-hydroxyhexanoyl-[ACP] + NADP+  (cytosol)
   Genes: FASN
   Evidence: PMID 11750882, 4452359, 6137188, 7567999, 7834997, 8962082

7. (3R)-3-hydroxybutanoyl-[acyl-carrier-protein] hydro-lyase, EC 2.3.1.85, 4.2.1.59
   D-3-hydroxyhexanoyl-[ACP] → (2E)-hexenoyl-[ACP] + H2O  (cytosol)
   Genes: FASN
   Evidence: PMID 7567999

8. hexanoyl-[acp]:NADP+ trans-2-oxidoreductase, EC 2.3.1.85, 1.3.1.39
   (2E)-hexenoyl-[ACP] + H+ + NADPH → hexanoyl-[ACP] + NADP+  (cytosol)
   Genes: FASN
   Evidence: PMID 7567999

9. fatty-acid synthase system (hexanoyl-[ACP]), EC 2.3.1.85, 2.3.1.41, 2.3.1.179
   H+ + hexanoyl-[ACP] + malonyl-[ACP] → [ACP] + 3-oxooctanoyl-[ACP] + CO2  (cytosol)
   Genes: OXSM or FASN
   Evidence: PMID 11750882, 4452359, 6137188, 7567999, 7834997, 8962082

10. (3R)-3-hydroxyoctanoyl-[acyl-carrier-protein]:NADP+ oxidoreductase, EC 2.3.1.85, 2.3.1.86, 1.1.1.100
   3-oxooctanoyl-[ACP] + H+ + NADPH → (R)-3-hydroxyoctanoyl-[ACP] + NADP+  (cytosol)
   Genes: FASN
   Evidence: PMID 11750882, 4452359, 6137188, 7567999, 7834997, 8962082

11. (3R)-3-hydroxyoctanoyl-[acyl-carrier-protein] hydro-lyase, EC 2.3.1.85, 4.2.1.59
   (R)-3-hydroxyoctanoyl-[ACP] → (2E)-octenoyl-[ACP] + H2O  (cytosol)
   Genes: FASN
   Evidence: PMID 7567999

12. octanoyl-[acp]:NADP+ trans-2-oxidoreductase, EC 2.3.1.85, 1.3.1.39
   (2E)-octenoyl-[ACP] + H+ + NADPH → NADP+ + octanoyl-[ACP]  (cytosol)
   Genes: FASN
   Evidence: PMID 7567999

13. fatty-acid synthase system (malonyl-[ACP]), EC 2.3.1.85, 2.3.1.41, 2.3.1.179
   H+ + malonyl-[ACP] + octanoyl-[ACP] → [ACP] + 3-oxodecanoyl-[ACP] + CO2  (cytosol)
   Genes: OXSM or FASN
   Evidence: PMID 11750882, 4452359, 6137188, 7567999, 7834997, 8962082

14. (3R)-3-hydroxydecanoyl-[acyl-carrier-protein]:NADP+ oxidoreductase, EC 2.3.1.85, 2.3.1.86, 1.1.1.100
   3-oxodecanoyl-[ACP] + H+ + NADPH → (R)-3-hydroxydecanoyl-[ACP] + NADP+  (cytosol)
   Genes: FASN
   Evidence: PMID 11750882, 4452359, 6137188, 7567999, 7834997, 8962082

15. (3R)-3-hydroxydecanoyl-[acyl-carrier-protein] hydro-lyase, EC 2.3.1.85, 4.2.1.59
   (R)-3-hydroxydecanoyl-[ACP] → (2E)-decenoyl-[ACP] + H2O  (cytosol)
   Genes: FASN
   Evidence: PMID 7567999

16. decanoyl-[acp]:NADP+ trans-2-oxidoreductase, EC 2.3.1.85, 1.3.1.39
   (2E)-decenoyl-[ACP] + H+ + NADPH → decanoyl-[ACP] + NADP+  (cytosol)
   Genes: FASN
   Evidence: PMID 7567999

17. fatty-acid synthase system (decanoyl-[ACP]), EC 2.3.1.85, 2.3.1.41, 2.3.1.179
   decanoyl-[ACP] + H+ + malonyl-[ACP] → [ACP] + 3-oxododecanoyl-[ACP] + CO2  (cytosol)
   Genes: OXSM or FASN
   Evidence: PMID 11750882, 4452359, 6137188, 7567999, 7834997, 8962082

18. (3R)-3-hydroxydodecanoyl-[acyl-carrier-protein]:NADP+ oxidoreductase, EC 2.3.1.85, 2.3.1.86, 1.1.1.100
   3-oxododecanoyl-[ACP] + H+ + NADPH → D-3-hydroxydodecanoyl-[ACP] + NADP+  (cytosol)
   Genes: FASN
   Evidence: PMID 11750882, 4452359, 6137188, 7567999, 7834997, 8962082

19. (3R)-3-hydroxydodecanoyl-[acyl-carrier-protein] hydro-lyase, EC 2.3.1.85, 4.2.1.59
   D-3-hydroxydodecanoyl-[ACP] → (2E)-dodecenoyl-[ACP] + H2O  (cytosol)
   Genes: FASN
   Evidence: PMID 7567999

20. dodecanoyl-[acp]:NADP+ trans-2-oxidoreductase, EC 2.3.1.85, 1.3.1.39
   (2E)-dodecenoyl-[ACP] + H+ + NADPH → dodecanoyl-[ACP] + NADP+  (cytosol)
   Genes: FASN
   Evidence: PMID 7567999

21. fatty-acid synthase system (dodecanoyl-[ACP]), EC 2.3.1.85, 2.3.1.41, 2.3.1.179
   dodecanoyl-[ACP] + H+ + malonyl-[ACP] → [ACP] + 3-oxotetradecanoyl-[ACP] + CO2  (cytosol)
   Genes: OXSM or FASN
   Evidence: PMID 11750882, 4452359, 6137188, 7567999, 7834997, 8962082

22. (3R)-3-hydroxytetradecanoyl-[acyl-carrier-protein]:NADP+ oxidoreductase, EC 2.3.1.85, 2.3.1.86, 1.1.1.100
   3-oxotetradecanoyl-[ACP] + H+ + NADPH ⇌ HMA + NADP+  (cytosol)
   Genes: FASN
   Evidence: PMID 11750882, 4452359, 6137188, 7567999, 7834997, 8962082

23. (3R)-3-hydroxytetradecanoyl-[acyl-carrier-protein] hydro-lyase, EC 2.3.1.85, 4.2.1.59
   HMA → (2E)-tetradecenoyl-[ACP] + H2O  (cytosol)
   Genes: FASN
   Evidence: PMID 7567999

24. tetradecanoyl-[acp]:NADP+ trans-2-oxidoreductase, EC 2.3.1.85, 1.3.1.39
   (2E)-tetradecenoyl-[ACP] + H+ + NADPH → NADP+ + tetradecanoyl-[ACP]  (cytosol)
   Genes: FASN
   Evidence: PMID 7567999

25. fatty-acid synthase system (malonyl-[ACP]), EC 2.3.1.85, 2.3.1.41, 2.3.1.179
   H+ + malonyl-[ACP] + tetradecanoyl-[ACP] → [ACP] + 3-oxohexadecanoyl-[ACP] + CO2  (cytosol)
   Genes: OXSM or FASN
   Evidence: PMID 11750882, 4452359, 6137188, 7567999, 7834997, 8962082

26. (3R)-3-hydroxypalmitoyl-[acyl-carrier-protein]:NADP+ oxidoreductase, EC 2.3.1.85, 2.3.1.86, 1.1.1.100
   3-oxohexadecanoyl-[ACP] + H+ + NADPH → (R)-3-hydroxypalmitoyl-[ACP] + NADP+  (cytosol)
   Genes: FASN
   Evidence: PMID 11750882, 4452359, 6137188, 7567999, 7834997, 8962082

27. (3R)-3-hydroxypalmitoyl-[acyl-carrier-protein] hydro-lyase, EC 2.3.1.85, 4.2.1.59
   (R)-3-hydroxypalmitoyl-[ACP] → (2E)-hexadecenoyl-[ACP] + H2O  (cytosol)
   Genes: FASN
   Evidence: PMID 7567999

28. hexadecanoyl-[acp]:NADP+ trans-2-oxidoreductase, EC 2.3.1.85, 1.3.1.39
   (2E)-hexadecenoyl-[ACP] + H+ + NADPH → hexadecanoyl-[ACP] + NADP+  (cytosol)
   Genes: FASN
   Evidence: PMID 7567999

29. acetyl-CoA:carbon-dioxide ligase (ADP-forming), EC 6.4.1.2
   acetyl-CoA + carboxybiotin-carboxyl-carrier → apoC-lys_btn + malonyl-CoA  (mitochondria)
   Genes: ACACB
   Evidence: PMID 10677481, 16721829, 17126822, 235695, 24055, 6116153, 6116159, 6116163, 6138355, 7732023, 9099716

30. MAR20112, EC 6.4.1.2
   apoC-lys_btn + ATP + HCO3- → ADP + carboxybiotin-carboxyl-carrier + H+ + Pi  (mitochondria)
   Genes: ACACB
   Evidence: PMID 10677481, 16721829, 17126822, 235695, 24055, 6116153, 6116159, 6116163, 6138355, 7732023, 9099716

31. biotin-carboxyl-carrier-protein:carbon-dioxide ligase (ADP-forming), EC 6.3.4.14
   apoC-lys_btn + ATP + HCO3- → ADP + carboxybiotin-carboxyl-carrier + H+ + Pi  (cytosol)
   Genes: ACACA

32. carboxybiotin-carboxyl-carrier-protein:acetyl-CoA carboxytransferase, EC 6.4.1.2
   acetyl-CoA + carboxybiotin-carboxyl-carrier → apoC-lys_btn + malonyl-CoA  (cytosol)
   Genes: ACACA

Subsystem: Fatty acid biosynthesis (even-chain)